Microbial metabolism in diverse environments - Nonlabens dokdonensis (part 2 of 2)
KEGG pathway ndo01120
Organism: Nonlabens dokdonensis (Prokaryotes > Bacteria > Bacteroidota > Nonlabens)
The steps and any description are KEGG's general ones. This genome's genes are matched to them by orthology.

Further reactions:
Acetaldehyde <=> Acetate. Acetaldehyde + NADP+ + H2O <=> Acetate + NADPH + H+ (R00711, EC 1.2.1.-). Catalysed by aldehyde dehydrogenase: DDD_3172.
Succinate + 2-Hydroxy-2,4-pentadienoate <=> 2-Hydroxy-6-oxonona-2,4-diene-1,9-dioate. 2-Hydroxy-2,4-pentadienoate + Succinate <=> 2-Hydroxy-6-oxonona-2,4-diene-1,9-dioate + H2O (R02603, EC 3.7.1.14). Catalysed by 2-hydroxy-6-oxonona-2,4-dienedioate hydrolase: DDD_0808.
Fumarate + Acetoacetate <=> 4-Fumarylacetoacetate. Acetoacetate + Fumarate <=> 4-Fumarylacetoacetate + H2O (R01364, EC 3.7.1.2). Catalysed by fumarylacetoacetase: DDD_2334.
Pyruvate <=> Phosphoenolpyruvate. ATP + Pyruvate <=> ADP + Phosphoenolpyruvate (R00200, EC 2.7.1.40). Catalysed by pyruvate kinase: pyk (DDD_1276).
Pyruvate <=> Acetyl-CoA. Pyruvate + CoA + NAD+ <=> Acetyl-CoA + CO2 + NADH + H+ (R00209, EC 1.2.1.104). Catalysed by pyruvate dehydrogenase E1 component subunit alpha: pdhA (DDD_2015); pyruvate dehydrogenase E1 component subunit beta: pdhB (DDD_1031); dihydrolipoyl dehydrogenase: lpdA2 (DDD_2157), lpd (DDD_3568); pyruvate dehydrogenase E2 component (dihydrolipoyllysine-residue acetyltransferase): DDD_2016.
Succinate semialdehyde <=> Succinate. Succinate semialdehyde + NAD+ + H2O <=> Succinate + NADH + H+ (R00713, EC 1.2.1.16). Catalysed by succinate-semialdehyde dehydrogenase / glutarate-semialdehyde dehydrogenase: DDD_2975, DDD_3304.
Succinate semialdehyde <=> Succinate. Succinate semialdehyde + NADP+ + H2O <=> Succinate + NADPH + H+ (R00714, EC 1.2.1.16, 1.2.1.79). Catalysed by succinate-semialdehyde dehydrogenase / glutarate-semialdehyde dehydrogenase: DDD_2975, DDD_3304.
(S)-3-Hydroxybutanoyl-CoA <=> Acetoacetyl-CoA. (S)-3-Hydroxybutanoyl-CoA + NADP+ <=> Acetoacetyl-CoA + NADPH + H+ (R01976, EC 1.1.1.157). Catalysed by 3-hydroxybutyryl-CoA dehydrogenase: DDD_2182, DDD_2587.
L-Glutamate <=> 2-Oxoglutarate. L-Glutamate + NAD+ + H2O <=> 2-Oxoglutarate + Ammonia + NADH + H+ (R00243, EC 1.4.1.2). Catalysed by glutamate dehydrogenase: gdhA1 (DDD_0754).
2-Oxoglutarate <=> Succinyl-CoA. 2-Oxoglutarate + CoA + NAD+ <=> Succinyl-CoA + CO2 + NADH + H+ (R08549, EC 1.2.1.105). Catalysed by 2-oxoglutarate dehydrogenase E1 component: kgd (DDD_1715); dihydrolipoyl dehydrogenase: lpdA2, lpd; 2-oxoglutarate dehydrogenase E2 component (dihydrolipoamide succinyltransferase): bfmBB (DDD_0453), sucB (DDD_1716), pdhC (DDD_2198).
L-Glutamate <=> L-Glutamyl-tRNA(Glu). tRNA(Glu) + L-Glutamate + ATP <=> L-Glutamyl-tRNA(Glu) + Diphosphate + AMP (R05578, EC 6.1.1.17). Catalysed by glutamyl-tRNA synthetase: gltX (DDD_1419).
L-Glutamyl-tRNA(Glu) <=> (S)-4-Amino-5-oxopentanoate. L-Glutamyl-tRNA(Glu) + NADPH + H+ <=> (S)-4-Amino-5-oxopentanoate + tRNA(Glu) + NADP+ (R04109, EC 1.2.1.70). Catalysed by glutamyl-tRNA reductase: hemA (DDD_1707).
(S)-4-Amino-5-oxopentanoate <=> 5-Aminolevulinate. 5-Aminolevulinate <=> (S)-4-Amino-5-oxopentanoate (R02272, EC 5.4.3.8). Catalysed by glutamate-1-semialdehyde 2,1-aminomutase: hemL (DDD_2213).
5-Aminolevulinate <=> Porphobilinogen. 2 5-Aminolevulinate <=> Porphobilinogen + 2 H2O (R00036, EC 4.2.1.24). Catalysed by porphobilinogen synthase: hemB (DDD_1192).
Porphobilinogen <=> Hydroxymethylbilane. 4 Porphobilinogen + H2O <=> Hydroxymethylbilane + 4 Ammonia (R00084, EC 2.5.1.61). Catalysed by hydroxymethylbilane synthase: hemC (DDD_1706).
Hydroxymethylbilane <=> Uroporphyrinogen III. Hydroxymethylbilane <=> Uroporphyrinogen III + H2O (R03165, EC 4.2.1.75). Catalysed by uroporphyrinogen-III synthase: hemD (DDD_1063).
3-Phospho-D-glycerate <=> 3-Phosphonooxypyruvate. 3-Phospho-D-glycerate + NAD+ <=> 3-Phosphonooxypyruvate + NADH + H+ (R01513, EC 1.1.1.95). Catalysed by D-3-phosphoglycerate dehydrogenase / 2-oxoglutarate reductase: DDD_1805, DDD_3372.
D-Ribose 5-phosphate <=> 5-Phospho-alpha-D-ribose 1-diphosphate. ATP + D-Ribose 5-phosphate <=> AMP + 5-Phospho-alpha-D-ribose 1-diphosphate (R01049, EC 2.7.6.1). Catalysed by ribose-phosphate pyrophosphokinase: DDD_0648, prs (DDD_1001).
L-Serine <=> 5,10-Methylenetetrahydromethanopterin. L-Serine + 5,6,7,8-Tetrahydromethanopterin <=> 5,10-Methylenetetrahydromethanopterin + Glycine + H2O (R09099, EC 2.1.2.1). Catalysed by glycine hydroxymethyltransferase: glyA.
2-Phospho-D-glycerate <=> 3-Phospho-D-glycerate (R01518, EC 5.4.2.11, 5.4.2.12). Catalysed by 2,3-bisphosphoglycerate-dependent phosphoglycerate mutase: DDD_3316; 2,3-bisphosphoglycerate-independent phosphoglycerate mutase: DDD_2044.
alpha-D-Glucose 6-phosphate <=> beta-D-Fructose 6-phosphate (R02740, EC 5.3.1.9). Catalysed by glucose-6-phosphate isomerase: pgi.
Homogentisate <=> 4-Maleylacetoacetate. Homogentisate + Oxygen <=> 4-Maleylacetoacetate (R02519, EC 1.13.11.5). Catalysed by homogentisate 1,2-dioxygenase: DDD_0904.
L-Aspartate 4-semialdehyde <=> (2S,4S)-4-Hydroxy-2,3,4,5-tetrahydrodipicolinate. L-Aspartate 4-semialdehyde + Pyruvate <=> (2S,4S)-4-Hydroxy-2,3,4,5-tetrahydrodipicolinate + H2O (R10147, EC 4.3.3.7). Catalysed by 4-hydroxy-tetrahydrodipicolinate synthase: dapA (DDD_3599).
3-Hydroxypimeloyl-CoA <=> 3-Oxopimeloyl-CoA. 3-Hydroxypimeloyl-CoA + NAD+ <=> 3-Oxopimeloyl-CoA + NADH + H+ (R05305, EC 1.1.1.35). Catalysed by 3-hydroxyacyl-CoA dehydrogenase: DDD_2658.
3-Oxopimeloyl-CoA <=> Glutaryl-CoA. 3-Oxopimeloyl-CoA + CoA <=> Glutaryl-CoA + Acetyl-CoA (R05586, EC 2.3.1.16). Catalysed by acetyl-CoA acyltransferase: fadA.
Ammonia <=> L-Glutamine. ATP + L-Glutamate + Ammonia <=> ADP + Orthophosphate + L-Glutamine (R00253, EC 6.3.1.2). Catalysed by glutamine synthetase: glnA (DDD_2775).
Acrylic acid <=> Acrylamide. Acrylic acid + Ammonia <=> Acrylamide + H2O (R05551, EC 3.5.1.4). Catalysed by amidase: gatA (DDD_2253).
3'-Phosphoadenylyl sulfate <=> Adenylyl sulfate. 3'-Phosphoadenylyl sulfate + H2O <=> Adenylyl sulfate + Orthophosphate (R00508, EC 3.1.3.7). Catalysed by 3'(2'), 5'-bisphosphate nucleotidase: DDD_2261; bifunctional oligoribonuclease and PAP phosphatase NrnA: DDD_3276.
Thiosulfate <=> Sulfite. Thiosulfate + Cyanide ion <=> Sulfite + Thiocyanate (R01931, EC 2.8.1.1). Catalysed by thiosulfate sulfurtransferase: DDD_0641.
UDP-glucose <=> UDP-glucuronate. UDP-glucose + H2O + 2 NAD+ <=> UDP-glucuronate + 2 NADH + 2 H+ (R00286, EC 1.1.1.22). Catalysed by UDPglucose 6-dehydrogenase: DDD_3558.
Ethanol <=> Acetaldehyde. Ethanol + NADP+ <=> Acetaldehyde + NADPH + H+ (R00746, EC 1.1.1.2). Catalysed by alcohol dehydrogenase (NADP+): DDD_2147; alcohol dehydrogenase (NADP+): DDD_3221.
Ethanol <=> Acetaldehyde. Ethanol + NAD+ <=> Acetaldehyde + NADH + H+ (R00754, EC 1.1.1.1). Catalysed by alcohol dehydrogenase, propanol-preferring: DDD_3297.
D-Fructose 1-phosphate <=> Glycerone phosphate. D-Fructose 1-phosphate <=> Glycerone phosphate + D-Glyceraldehyde (R02568, EC 4.1.2.13). Catalysed by fructose-bisphosphate aldolase, class II: fbaA.
D-Glucose 1-phosphate <=> alpha-D-Glucose 6-phosphate (R00959, EC 5.4.2.2). Catalysed by phosphoglucomutase: DDD_3247.
D-Glucuronate <=> D-Fructuronate (R01482, EC 5.3.1.12). Catalysed by glucuronate isomerase: DDD_0346.
Pyridoxamine <=> Pyridoxal. Pyridoxamine + H2O + Oxygen <=> Pyridoxal + Ammonia + Hydrogen peroxide (R01710, EC 1.4.3.5). Catalysed by pyridoxamine 5'-phosphate oxidase: pdxH (DDD_2606), DDD_3617.
Pyridoxine <=> Pyridoxal. Pyridoxine + Oxygen <=> Pyridoxal + Hydrogen peroxide (R01711, EC 1.4.3.5). Catalysed by pyridoxamine 5'-phosphate oxidase: pdxH, DDD_3617.
L-Homoserine <=> O-Phospho-L-homoserine. ATP + L-Homoserine <=> ADP + O-Phospho-L-homoserine (R01771, EC 2.7.1.39). Catalysed by homoserine kinase: DDD_3292.
O-Phospho-L-homoserine <=> L-Threonine. O-Phospho-L-homoserine + H2O <=> L-Threonine + Orthophosphate (R01466, EC 4.2.3.1). Catalysed by threonine synthase: DDD_3293.
L-Threonine <=> Glycine. L-Threonine <=> Glycine + Acetaldehyde (R00751, EC 4.1.2.48). Catalysed by threonine aldolase: DDD_3004.
L-Homoserine <=> L-Aspartate 4-semialdehyde. L-Homoserine + NAD+ <=> L-Aspartate 4-semialdehyde + NADH + H+ (R01773, EC 1.1.1.3). Catalysed by bifunctional aspartokinase / homoserine dehydrogenase 1: DDD_3291.
L-Homoserine <=> L-Aspartate 4-semialdehyde. L-Homoserine + NADP+ <=> L-Aspartate 4-semialdehyde + NADPH + H+ (R01775, EC 1.1.1.3). Catalysed by bifunctional aspartokinase / homoserine dehydrogenase 1: DDD_3291.
6-Hydroxyhexanoic acid <=> Adipate semialdehyde. 6-Hydroxyhexanoic acid + NADP+ <=> Adipate semialdehyde + NADPH + H+ (R05231, EC 1.1.1.2). Catalysed by alcohol dehydrogenase (NADP+): DDD_2147.
LL-2,6-Diaminoheptanedioate <=> meso-2,6-Diaminoheptanedioate (R02735, EC 5.1.1.7). Catalysed by diaminopimelate epimerase: dapF (DDD_2580).
meso-2,6-Diaminoheptanedioate <=> L-Lysine. meso-2,6-Diaminoheptanedioate <=> L-Lysine + CO2 (R00451, EC 4.1.1.20). Catalysed by diaminopimelate decarboxylase: lysA (DDD_2865).
D-Allose 6-phosphate <=> D-Allulose 6-phosphate (R09030, EC 5.3.1.6). Catalysed by ribose 5-phosphate isomerase B: rpiB.
3-Hydroxy-3-(4-methylpent-3-en-1-yl)glutaryl-CoA <=> 7-Methyl-3-oxo-6-octenoyl-CoA. 3-Hydroxy-3-(4-methylpent-3-en-1-yl)glutaryl-CoA <=> 7-Methyl-3-oxo-6-octenoyl-CoA + Acetate (R08090, EC 4.1.3.4). Catalysed by hydroxymethylglutaryl-CoA lyase: mvaB (DDD_2164).
7-Methyl-3-oxo-6-octenoyl-CoA <=> 5-Methylhex-4-enoyl-CoA + Acetyl-CoA. 7-Methyl-3-oxo-6-octenoyl-CoA + CoA <=> 5-Methylhex-4-enoyl-CoA + Acetyl-CoA (R08091, EC 2.3.1.16). Catalysed by acetyl-CoA acyltransferase: fadA.
5-Methyl-3-oxo-4-hexenoyl-CoA <=> 3-Methylcrotonyl-CoA. 5-Methyl-3-oxo-4-hexenoyl-CoA + CoA <=> 3-Methylcrotonyl-CoA + Acetyl-CoA (R08095, EC 2.3.1.16). Catalysed by acetyl-CoA acyltransferase: fadA.
O-Phospho-L-serine <=> 3-Phosphonooxypyruvate. O-Phospho-L-serine + 2-Oxoglutarate <=> 3-Phosphonooxypyruvate + L-Glutamate (R04173, EC 2.6.1.52). Catalysed by phosphoserine aminotransferase: serC (DDD_3370).
2,3,4,5-Tetrahydrodipicolinate <=> (2S,4S)-4-Hydroxy-2,3,4,5-tetrahydrodipicolinate. 2,3,4,5-Tetrahydrodipicolinate + NAD+ + H2O <=> (2S,4S)-4-Hydroxy-2,3,4,5-tetrahydrodipicolinate + NADH + H+ (R04198, EC 1.17.1.8). Catalysed by 4-hydroxy-tetrahydrodipicolinate reductase: dapB (DDD_2855).
2,3,4,5-Tetrahydrodipicolinate <=> (2S,4S)-4-Hydroxy-2,3,4,5-tetrahydrodipicolinate. 2,3,4,5-Tetrahydrodipicolinate + NADP+ + H2O <=> (2S,4S)-4-Hydroxy-2,3,4,5-tetrahydrodipicolinate + NADPH + H+ (R04199, EC 1.17.1.8). Catalysed by 4-hydroxy-tetrahydrodipicolinate reductase: dapB.
Protoanemonin <=> cis-Acetylacrylate. Protoanemonin + H2O <=> cis-Acetylacrylate (R05510, EC 3.1.1.45). Catalysed by carboxymethylenebutenolidase: DDD_3336.
2,3,4,5-Tetrahydrodipicolinate <=> N-Succinyl-2-L-amino-6-oxoheptanedioate. Succinyl-CoA + 2,3,4,5-Tetrahydrodipicolinate + H2O <=> CoA + N-Succinyl-2-L-amino-6-oxoheptanedioate (R04365, EC 2.3.1.117). Catalysed by 2,3,4,5-tetrahydropyridine-2,6-dicarboxylate N-succinyltransferase: dapD (DDD_0381).
N-Succinyl-LL-2,6-diaminoheptanedioate <=> N-Succinyl-2-L-amino-6-oxoheptanedioate. N-Succinyl-LL-2,6-diaminoheptanedioate + 2-Oxoglutarate <=> N-Succinyl-2-L-amino-6-oxoheptanedioate + L-Glutamate (R04475, EC 2.6.1.17). Catalysed by acetylornithine/N-succinyldiaminopimelate aminotransferase: argD (DDD_3526).
cis-4-Carboxymethylenebut-2-en-4-olide <=> 2-Maleylacetate. cis-4-Carboxymethylenebut-2-en-4-olide + H2O <=> 2-Maleylacetate (R03893, EC 3.1.1.45). Catalysed by carboxymethylenebutenolidase: DDD_3336.
Chloroacetaldehyde <=> Chloroacetic acid. Chloroacetaldehyde + NAD+ + H2O <=> Chloroacetic acid + NADH + H+ (R05286, EC 1.2.1.3). Catalysed by aldehyde dehydrogenase (NAD+): DDD_2916.
Chloroacetic acid <=> Glycolate. Chloroacetic acid + H2O <=> Glycolate + Hydrochloric acid (R05287, EC 3.8.1.2). Catalysed by 2-haloacid dehalogenase: dehII (DDD_3117).
trans-3-Chloro-2-propene-1-ol <=> trans-3-Chloroallyl aldehyde. trans-3-Chloro-2-propene-1-ol + NAD+ <=> trans-3-Chloroallyl aldehyde + NADH + H+ (R05233, EC 1.1.1.1). Catalysed by alcohol dehydrogenase, propanol-preferring: DDD_3297.
trans-3-Chloroallyl aldehyde <=> trans-3-Chloroacrylic acid. trans-3-Chloroallyl aldehyde + H2O <=> trans-3-Chloroacrylic acid + 2 H+ (R05237, EC 1.2.1.3). Catalysed by aldehyde dehydrogenase (NAD+): DDD_2916.
cis-3-Chloro-2-propene-1-ol <=> cis-3-Chloroallyl aldehyde. cis-3-Chloro-2-propene-1-ol + NAD+ <=> cis-3-Chloroallyl aldehyde + NADH + H+ (R05234, EC 1.1.1.1). Catalysed by alcohol dehydrogenase, propanol-preferring: DDD_3297.
cis-3-Chloroallyl aldehyde <=> cis-3-Chloroacrylic acid. cis-3-Chloroallyl aldehyde + H2O <=> cis-3-Chloroacrylic acid + 2 H+ (R05238, EC 1.2.1.3). Catalysed by aldehyde dehydrogenase (NAD+): DDD_2916.
Benzoylacetyl-CoA <=> Benzoyl-CoA. Benzoylacetyl-CoA + CoA <=> Benzoyl-CoA + Acetyl-CoA (R05506, EC 2.3.1.16). Catalysed by acetyl-CoA acyltransferase: fadA.
cis-2-Chloro-4-carboxymethylenebut-2-en-1,4-olide <=> 2-Chloromaleylacetate. cis-2-Chloro-4-carboxymethylenebut-2-en-1,4-olide + H2O <=> 2-Chloromaleylacetate (R05511, EC 3.1.1.45). Catalysed by carboxymethylenebutenolidase: DDD_3336.
trans-4-Carboxymethylenebut-2-en-4-olide <=> 2-Maleylacetate. trans-4-Carboxymethylenebut-2-en-4-olide + H2O <=> 2-Maleylacetate (R06838, EC 3.1.1.45). Catalysed by carboxymethylenebutenolidase: DDD_3336.
D-Mannonate <=> 2-Dehydro-3-deoxy-D-gluconate. D-Mannonate <=> 2-Dehydro-3-deoxy-D-gluconate + H2O (R05606, EC 4.2.1.8). Catalysed by mannonate dehydratase: DDD_0339.
2,5-Dichloro-carboxymethylenebut-2-en-4-olide <=> 2,5-Dichloro-4-oxohex-2-enedioate. 2,5-Dichloro-carboxymethylenebut-2-en-4-olide + H2O <=> 2,5-Dichloro-4-oxohex-2-enedioate (R06835, EC 3.1.1.45). Catalysed by carboxymethylenebutenolidase: DDD_3336.
1-Hydroxymethylnaphthalene <=> 1-Naphthaldehyde. 1-Hydroxymethylnaphthalene + NAD+ <=> 1-Naphthaldehyde + NADH + H+ (R06917, EC 1.1.1.1). Catalysed by alcohol dehydrogenase, propanol-preferring: DDD_3297.
(2-Naphthyl)methanol <=> 2-Naphthaldehyde. (2-Naphthyl)methanol + NAD+ <=> 2-Naphthaldehyde + NADH + H+ (R06927, EC 1.1.1.1). Catalysed by alcohol dehydrogenase, propanol-preferring: DDD_3297.
2-Phenylacetamide <=> Phenylacetic acid. 2-Phenylacetamide + H2O <=> Phenylacetic acid + Ammonia (R02540, EC 3.5.1.4). Catalysed by amidase: gatA.
Phenylacetonitrile <=> Phenylacetic acid. Phenylacetonitrile + 2 H2O <=> Phenylacetic acid + Ammonia (R07855, EC 3.5.5.1). Catalysed by nitrilase: DDD_1992.
Benzonitrile <=> Benzoate. Benzonitrile + 2 H2O <=> Benzoate + Ammonia (R05591, EC 3.5.5.1). Catalysed by nitrilase: DDD_1992.
Benzamide <=> Benzoate. Benzamide + H2O <=> Benzoate + Ammonia (R05590, EC 3.5.1.4). Catalysed by amidase: gatA.
Trinitrotoluene <=> 4-Hydroxylamino-2,6-dinitrotoluene. Trinitrotoluene + 2 NADPH + 2 H+ <=> 4-Hydroxylamino-2,6-dinitrotoluene + 2 NADP+ + H2O (R08014, EC 1.-.-.-). Catalysed by N-ethylmaleimide reductase: DDD_0618.
Trinitrotoluene <=> 4-Hydroxylamino-2,6-dinitrotoluene. Trinitrotoluene + 2 NADH + 2 H+ <=> 4-Hydroxylamino-2,6-dinitrotoluene + 2 NAD+ + H2O (R08017, EC 1.-.-.-). Catalysed by N-ethylmaleimide reductase: DDD_0618.
Trinitrotoluene <=> 2-Hydroxylamino-4,6-dinitrotoluene. Trinitrotoluene + 2 NADH + 2 H+ <=> 2-Hydroxylamino-4,6-dinitrotoluene + 2 NAD+ + H2O (R08042, EC 1.-.-.-). Catalysed by N-ethylmaleimide reductase: DDD_0618.
5-Fluoromuconolactone <=> 2-Maleylacetate. 5-Fluoromuconolactone + H2O <=> 2-Maleylacetate + Hydrofluoric acid (R08120, EC 3.1.1.45). Catalysed by carboxymethylenebutenolidase: DDD_3336.
4-Fluoromuconolactone <=> 2-Maleylacetate. 4-Fluoromuconolactone + H2O <=> 2-Maleylacetate + Hydrofluoric acid (R08121, EC 3.1.1.45). Catalysed by carboxymethylenebutenolidase: DDD_3336.
2,3,5-Trichlorodienelactone <=> 2,3,5-Trichloromaleylacetate. 2,3,5-Trichlorodienelactone + H2O <=> 2,3,5-Trichloromaleylacetate (R09136, EC 3.1.1.45). Catalysed by carboxymethylenebutenolidase: DDD_3336.
3-Chloro-2-methyldienelactone <=> 3-Chloro-2-methylmaleylacetate. 3-Chloro-2-methyldienelactone + H2O <=> 3-Chloro-2-methylmaleylacetate (R09220, EC 3.1.1.45). Catalysed by carboxymethylenebutenolidase: DDD_3336.
2-Chloro-5-methyl-cis-dienelactone <=> 2-Chloro-5-methylmaleylacetate. 2-Chloro-5-methyl-cis-dienelactone + H2O <=> 2-Chloro-5-methylmaleylacetate (R09222, EC 3.1.1.45). Catalysed by carboxymethylenebutenolidase: DDD_3336.
3,24-Dioxocholest-4-en-26-oyl-CoA <=> 3-Oxochol-4-en-24-oyl-CoA. 3,24-Dioxocholest-4-en-26-oyl-CoA + CoA <=> 3-Oxochol-4-en-24-oyl-CoA + Propanoyl-CoA (R13467, EC 2.3.1.16). Catalysed by acetyl-CoA acyltransferase: fadA.
3,22-Dioxochol-4-en-24-oyl-CoA <=> 3-Oxopregnene-20-carboxyl-CoA. 3,22-Dioxochol-4-en-24-oyl-CoA + CoA <=> 3-Oxopregnene-20-carboxyl-CoA + Acetyl-CoA (R13471, EC 2.3.1.16). Catalysed by acetyl-CoA acyltransferase: fadA.
3-[(3aS,4S,5R,7aS)-5-Hydroxy-7a-methyl-1-oxooctahydro-1H-inden-4-yl]-3-oxopropanoyl-CoA <=> (3aS,4S,5R,7aS)-5-Hydroxy-7a-methyl-1-oxooctahydro-1H-indene-4-carboxyl-CoA + Acetyl-CoA. 3-[(3aS,4S,5R,7aS)-5-Hydroxy-7a-methyl-1-oxooctahydro-1H-inden-4-yl]-3-oxopropanoyl-CoA + CoA <=> (3aS,4S,5R,7aS)-5-Hydroxy-7a-methyl-1-oxooctahydro-1H-indene-4-carboxyl-CoA + Acetyl-CoA (R13479, EC 2.3.1.16). Catalysed by acetyl-CoA acyltransferase: fadA.
9-Carboxy-6-methyl-3,7-dioxononanoyl-CoA <=> 7-Carboxy-4-methyl-5-oxoheptanoyl-CoA. 9-Carboxy-6-methyl-3,7-dioxononanoyl-CoA + CoA <=> 7-Carboxy-4-methyl-5-oxoheptanoyl-CoA + Acetyl-CoA (R13483, EC 2.3.1.16). Catalysed by acetyl-CoA acyltransferase: fadA.

Other genes on the map:
DDD_0340: 5-keto-4-deoxyuronate isomerase [K01815; EC 5.3.1.17]
DDD_0329: pectin degradation protein [K26933; EC 4.2.99.25]

Modules complete in this genome:
Pentose phosphate pathway, non-oxidative phase, fructose-6P => ribose-5P (M00007)
Phosphate acetyltransferase-acetate kinase pathway, acetyl-CoA => acetate (M00579)
CAM (Crassulacean acid metabolism), dark (M00168)

Related pathways:
Glycolysis / Gluconeogenesis; Citrate cycle (TCA cycle); Pentose phosphate pathway; Pentose and glucuronate interconversions; Fructose and mannose metabolism; Ascorbate and aldarate metabolism; Purine metabolism; Glycine, serine and threonine metabolism; Lysine biosynthesis; Lysine degradation; Tyrosine metabolism; Phenylalanine metabolism; Benzoate degradation; Pyruvate metabolism; Xylene degradation; Chloroalkane and chloroalkene degradation; Aminobenzoate degradation; Glyoxylate and dicarboxylate metabolism; Nitrotoluene degradation; Styrene degradation; Methane metabolism; Carbon fixation by Calvin cycle; Other carbon fixation pathways; Vitamin B6 metabolism; Nicotinate and nicotinamide metabolism; Pinene, camphor and geraniol degradation; Nitrogen metabolism; Sulfur metabolism; Caprolactam degradation; Steroid degradation
